# Pentose phosphate pathway - Brevibacillus sp. HD3.3A
KEGG pathway breh00030
Organism: Brevibacillus sp. HD3.3A (Prokaryotes > Bacteria > Bacilli > Brevibacillus)
The steps and any description are KEGG's general ones. This genome's genes are matched to them by orthology.
Only part of this genome's gene assignments is listed here.
Class: Metabolism > Carbohydrate metabolism

[Pentose phosphate pathway, non-oxidative phase, fructose-6P => ribose-5P (module M00007, complete in this genome)]
(1) D-Fructose 6-phosphate + D-Glyceraldehyde 3-phosphate <=> D-Erythrose 4-phosphate + D-Xylulose 5-phosphate (R01067, EC 2.2.1.1). Catalysed by transketolase: tkt (HP435_20760).
(2) D-Erythrose 4-phosphate + D-Fructose 6-phosphate <=> Sedoheptulose 7-phosphate + D-Glyceraldehyde 3-phosphate. Sedoheptulose 7-phosphate + D-Glyceraldehyde 3-phosphate <=> D-Erythrose 4-phosphate + D-Fructose 6-phosphate (R08575, EC 2.2.1.2). Catalysed by transaldolase: fsa (HP435_26650).
(3) Sedoheptulose 7-phosphate + D-Glyceraldehyde 3-phosphate <=> D-Ribose 5-phosphate + D-Xylulose 5-phosphate (R01641, EC 2.2.1.1). Catalysed by transketolase: tkt.
(4) D-Xylulose 5-phosphate <=> D-Ribulose 5-phosphate. D-Ribulose 5-phosphate <=> D-Xylulose 5-phosphate (R01529, EC 5.1.3.1). Catalysed by ribulose-phosphate 3-epimerase: rpe (HP435_17685).
(5) D-Ribulose 5-phosphate <=> D-Ribose 5-phosphate. D-Ribose 5-phosphate <=> D-Ribulose 5-phosphate (R01056, EC 5.3.1.6). Catalysed by ribose 5-phosphate isomerase B: rpiB (HP435_26565).

[Pentose phosphate pathway (Pentose phosphate cycle) (module M00004, partly present)]
(1) beta-D-Glucose 6-phosphate => D-Glucono-1,5-lactone 6-phosphate. beta-D-Glucose 6-phosphate + NADP+ <=> D-Glucono-1,5-lactone 6-phosphate + NADPH + H+ (R02736, EC 1.1.1.363, 1.1.1.49). Catalysed by glucose-6-phosphate 1-dehydrogenase: zwf (HP435_17875). Alternatively: beta-D-Glucose 6-phosphate + NAD+ <=> D-Glucono-1,5-lactone 6-phosphate + NADH + H+ (R10907, EC 1.1.1.363). Catalysed by glucose-6-phosphate 1-dehydrogenase: zwf.
(2) D-Glucono-1,5-lactone 6-phosphate => 6-Phospho-D-gluconate. Reaction R02035.
(3) 6-Phospho-D-gluconate => D-Ribulose 5-phosphate. 6-Phospho-D-gluconate + NADP+ <=> D-Ribulose 5-phosphate + CO2 + NADPH + H+ (R01528, EC 1.1.1.44). Catalysed by 6-phosphogluconate dehydrogenase: gnd (HP435_15535). Alternatively: 6-Phospho-D-gluconate + NAD+ <=> D-Ribulose 5-phosphate + CO2 + NADH + H+ (R10221, EC 1.1.1.343). Catalysed by 6-phosphogluconate dehydrogenase: gnd.
(4) D-Ribulose 5-phosphate <=> D-Xylulose 5-phosphate. Reaction R01529 (rpe), as in step 4 of module M00007.
(5) From the product of step 3: D-Ribulose 5-phosphate <=> D-Ribose 5-phosphate. Reaction R01056 (rpiB), as in step 5 of module M00007.
(6) D-Ribose 5-phosphate + D-Xylulose 5-phosphate <=> Sedoheptulose 7-phosphate + D-Glyceraldehyde 3-phosphate. Reaction R01641 (tkt), as in step 3 of module M00007.
(7) Sedoheptulose 7-phosphate + D-Glyceraldehyde 3-phosphate <=> D-Erythrose 4-phosphate + D-Fructose 6-phosphate. Reaction R08575 (fsa), as in step 2 of module M00007.
(8) D-Erythrose 4-phosphate + D-Xylulose 5-phosphate <=> D-Fructose 6-phosphate + D-Glyceraldehyde 3-phosphate. Reaction R01067 (tkt), as in step 1 of module M00007.
(9) D-Fructose 6-phosphate <=> alpha-D-Glucose 6-phosphate. alpha-D-Glucose 6-phosphate <=> D-Fructose 6-phosphate (R13199, EC 5.3.1.9). Catalysed by glucose-6-phosphate isomerase: HP435_04675.
(10) alpha-D-Glucose 6-phosphate <=> beta-D-Glucose 6-phosphate (R02739, EC 5.3.1.9). Catalysed by glucose-6-phosphate isomerase: HP435_04675.

[Formaldehyde assimilation, ribulose monophosphate pathway (module M00345, partly present)]
(1) D-Ribulose 5-phosphate + Formaldehyde <=> D-arabino-Hex-3-ulose 6-phosphate. Reaction R05338.
(2) D-arabino-Hex-3-ulose 6-phosphate <=> D-Fructose 6-phosphate. Reaction R05339.
(3) D-Fructose 6-phosphate => D-Fructose 1,6-bisphosphate. ATP + D-Fructose 6-phosphate <=> ADP + D-Fructose 1,6-bisphosphate (R00756, EC 2.7.1.11). Catalysed by 6-phosphofructokinase 1: pfkA (HP435_06885).
(4) D-Fructose 1,6-bisphosphate <=> D-Glyceraldehyde 3-phosphate. D-Fructose 1,6-bisphosphate <=> Glycerone phosphate + D-Glyceraldehyde 3-phosphate (R01068, EC 4.1.2.13). Catalysed by fructose-bisphosphate aldolase, class II: fba (HP435_26655).

[Further reactions]
* D-Fructose 1,6-bisphosphate => D-Fructose 6-phosphate. D-Fructose 1,6-bisphosphate + H2O <=> D-Fructose 6-phosphate + Orthophosphate (R00762, EC 3.1.3.11). Catalysed by fructose-1,6-bisphosphatase II: glpX (HP435_23405), glpX (HP435_26640).
* alpha-D-Glucose 6-phosphate <=> beta-D-Fructose 6-phosphate (R02740, EC 5.3.1.9). Catalysed by glucose-6-phosphate isomerase: HP435_04675.
* D-Gluconic acid => 6-Phospho-D-gluconate. ATP + D-Gluconic acid <=> ADP + 6-Phospho-D-gluconate (R01737, EC 2.7.1.12). Catalysed by gluconokinase: gntK (HP435_15545).
* D-Ribose <=> D-Ribose 5-phosphate. ATP + D-Ribose <=> ADP + D-Ribose 5-phosphate (R01051, EC 2.7.1.15). Catalysed by ribokinase: rbsK (HP435_21320).
* alpha-D-Ribose 1-phosphate <=> D-Ribose 5-phosphate (R01057, EC 5.4.2.7). Catalysed by phosphopentomutase: deoB (HP435_12330).
* 2-Deoxy-D-ribose 1-phosphate <=> 2-Deoxy-D-ribose 5-phosphate (R02749, EC 5.4.2.7). Catalysed by phosphopentomutase: deoB.
* 2-Deoxy-D-ribose 5-phosphate <=> D-Glyceraldehyde 3-phosphate. 2-Deoxy-D-ribose 5-phosphate <=> D-Glyceraldehyde 3-phosphate + Acetaldehyde (R01066, EC 4.1.2.4). Catalysed by deoxyribose-phosphate aldolase: deoC (HP435_10560).
* Deoxyribose <=> 2-Deoxy-D-ribose 5-phosphate. 2-Deoxy-D-ribose 5-phosphate + ADP <=> Deoxyribose + ATP (R02750, EC 2.7.1.15). Catalysed by ribokinase: rbsK.

[Modules complete in this genome]
* Pentose phosphate pathway, non-oxidative phase, fructose-6P => ribose-5P (M00007)
